C_beijerinckii_791 (DriesClose/Validation-PaRMMoSaHN): felinine and 3-methyl-3-sulfanylbutan-1-ol biosynthesis
Organism: an organism or community that the file does not name
7 reactions and 7 genes.

1. L-Cysteine hydrogen-sulfide-lyase (deaminating; pyruvate-forming), EC 4.4.1.1, 4.2.1.15
   H2O + L-Cysteine => H+ + Pyruvate + NH3 + H2S  (cytosol)
   Genes: HFBJIN_01355 or HFBJIN_01360 or HFBJIN_03310 or HFBJIN_03375 or HFBJIN_03410 or HFBJIN_04290 or HFBJIN_18215

2. L-Cystine L-Cysteine-lyase (deaminating), EC 4.4.1.1, 4.2.1.15
   H2O + L-Cystine <=> Pyruvate + NH3 + Thiocysteine  (cytosol)
   Genes: HFBJIN_01355 or HFBJIN_01360 or HFBJIN_03310 or HFBJIN_03375 or HFBJIN_03410 or HFBJIN_04290 or HFBJIN_18215

3. Cystathionine L-homocysteine-lyase (deaminating), EC 4.4.1.13, 4.4.1.6, 4.4.1.8
   H2O + Cystathionine => Pyruvate + NH3 + Homocysteine  (cytosol)
   Genes: HFBJIN_01355 or HFBJIN_01360 or HFBJIN_03310 or HFBJIN_03410 or HFBJIN_04290

4. Selenocystathionine L-homocysteine-lyase (deaminating), EC 4.4.1.13, 4.4.1.6, 4.4.1.8
   H2O + Selenocystathionine => Pyruvate + NH3 + Selenohomocysteine  (cytosol)
   Genes: HFBJIN_01355 or HFBJIN_01360 or HFBJIN_03310 or HFBJIN_03410 or HFBJIN_04290

5. S-Alkyl-L-cysteine alkylthiol-lyase (deaminating), EC 4.4.1.13, 4.4.1.6, 4.4.1.8
   H2O + H+ + S-Alkyl-L-cysteine => Pyruvate + NH3 + Alkyl thiol  (cytosol)
   Genes: HFBJIN_01355 or HFBJIN_01360 or HFBJIN_03310 or HFBJIN_03410 or HFBJIN_04290

6. RS-CH2-CH(NH3+)COO- thiol-lyase (deaminating), EC 4.4.1.13, 4.4.1.6, 4.4.1.8
   H2O + H+ + S-Aryl-L-cysteine => Pyruvate + NH3 + RSH  (cytosol)
   Genes: HFBJIN_01355 or HFBJIN_01360 or HFBJIN_03310 or HFBJIN_03410 or HFBJIN_04290

7. L-cystathionine L-homocysteine-lyase (deaminating; pyruvate-forming), EC 4.4.1.13, 4.4.1.6, 4.4.1.8
   H2O + (2R)-2-azaniumyl-4-{[(2R)-2-azaniumyl-2-carboxylatoethyl]sulfanyl}butanoate => Pyruvate + NH3 + Homocysteine  (cytosol)
   Genes: HFBJIN_01355 or HFBJIN_01360 or HFBJIN_03310 or HFBJIN_03410 or HFBJIN_04290